SRR9219958.asm1 (Gibbons-Lab/2021_microbiome_course_data): Energy Production and Conversion
Organism: an organism or community that the file does not name
5 reactions and 6 genes.
The model file names no subsystems; reactions are grouped by the subsystem or pathway that their identifiers have in BiGG, VMH, KEGG or MetaCyc, so a group may be only a fragment of its pathway.

1. Salicin 6-phosphate glucohydrolase (6PHBG2)
   H2O + Salicin 6-phosphate <-> 2-(Hydroxymethyl)phenol + Beta D glucose 6 phosphate  (cytosol)
   Genes: k141_23_15

2. Acetolactate synthase (ACLS_a), EC 2.2.1.6
   H+ + Pyruvate + Thiamine diphosphate -> CO2 + Hydroxy ethyl Thiamin diphosphate  (cytosol)
   Genes: k141_74_55 and k141_74_56

3. Glyceraldehyde-3-phosphate dehydrogenase (GAPD_1)
   Glyceraldehyde 3-phosphate + Nicotinamide adenine dinucleotide + Phosphate -> 3-Phospho-D-glyceroyl phosphate + Nicotinamide adenine dinucleotide - reduced + H+  (cytosol)
   Genes: k141_35_13

4. Phosphofructokinase (s7p) (PFK_4)
   ATP + Sedoheptulose 7-phosphate -> ADP + Sedoheptulose 1,7-bisphosphate + H+  (cytosol)
   Genes: k141_58_2

5. Pyruvate:menaquinone oxidoreductase (POX3)
   H2O + Menaquinone 7 + Pyruvate -> Acetate + CO2 + Menaquinol 7  (cytosol)
   Genes: k141_61_5

Genes: k141_23_15, k141_74_55, k141_74_56, k141_35_13, k141_58_2, k141_61_5